Valine, leucine and isoleucine degradation in an organism or community that the file does not name
Subsystem of MegaModel for ASV00410 from 2 GCFs (ModelSEED/ProjectNotebooks), a genome-scale metabolic model of an organism or community that the file does not name. It holds 3 reactions and 1 gene.
The model file names no subsystems; reactions are grouped by the subsystem or pathway that their identifiers have in BiGG, VMH, KEGG or MetaCyc, so a group may be only a fragment of its pathway.

- (2S,3S)-3-hydroxy-2-methylbutanoyl-CoA(4-) + NAD+ <-> 2-methylacetoacetyl-CoA(4-) + H+ + NADH in the cytosol. 3-hydroxyacyl-CoA dehydrogenase (2-Methylacetoacetyl-CoA) (EC 1.1.1.35), encoded by (g.24438.CDS.173 and unknown gene) or g.24438.CDS.173.
- 4-methyl-2-oxopentanoate + CoA + NAD+ <-> CO2 + Isovaleryl-CoA + NADH in the cytosol. 2-oxoisovalerate dehydrogenase (acylating; 4-methyl-2-oxopentaoate) (EC 1.2.1.25), no gene assigned.
- 3-methyl-2-oxopentanoate + CoA + NAD+ -> 2-methylbutanoyl-CoA(4-) + CO2 + NADH in the cytosol. 2-oxoisovalerate dehydrogenase (acylating; 3-methyl-2-oxopentanoate) (EC 1.2.1.25), no gene assigned.